A KEGG organism pathway
Organism: Salmonella enterica subsp. enterica serovar Paratyphi A AKU12601 (Prokaryotes > Bacteria > Enterobacteria > Salmonella)
Derived from the reference map by orthology, which does not show that the pathway is active here.

[Reaction sequence 1]
Step 1: Chorismate <=> Isochorismate (R01717, EC 5.4.4.2). Catalysed by isochorismate synthase: SSPA1989; menaquinone-specific isochorismate synthase: SSPA0517.
Step 2: Isochorismate => 2-Succinyl-5-enolpyruvyl-6-hydroxy-3-cyclohexene-1-carboxylate. Isochorismate + 2-Oxoglutarate <=> 2-Succinyl-5-enolpyruvyl-6-hydroxy-3-cyclohexene-1-carboxylate + CO2 (R08165, EC 2.2.1.9). Catalysed by 2-succinyl-5-enolpyruvyl-6-hydroxy-3-cyclohexene-1-carboxylate synthase: SSPA0518.
Step 3: 2-Succinyl-5-enolpyruvyl-6-hydroxy-3-cyclohexene-1-carboxylate => (1R,6R)-6-Hydroxy-2-succinylcyclohexa-2,4-diene-1-carboxylate. 2-Succinyl-5-enolpyruvyl-6-hydroxy-3-cyclohexene-1-carboxylate <=> (1R,6R)-6-Hydroxy-2-succinylcyclohexa-2,4-diene-1-carboxylate + Pyruvate (R08166, EC 4.2.99.20). Catalysed by 2-succinyl-6-hydroxy-2,4-cyclohexadiene-1-carboxylate synthase: SSPA0519.
Step 4: (1R,6R)-6-Hydroxy-2-succinylcyclohexa-2,4-diene-1-carboxylate => 2-Succinylbenzoate. 2-Succinylbenzoate + H2O <=> (1R,6R)-6-Hydroxy-2-succinylcyclohexa-2,4-diene-1-carboxylate (R04031, EC 4.2.1.113). Catalysed by o-succinylbenzoate synthase: SSPA0521.
Step 5: 2-Succinylbenzoate => 2-Succinylbenzoyl-CoA. ATP + 2-Succinylbenzoate + CoA <=> AMP + Diphosphate + 2-Succinylbenzoyl-CoA (R04030, EC 6.2.1.26). Catalysed by o-succinylbenzoate---CoA ligase: SSPA0522.
Step 6: 2-Succinylbenzoyl-CoA <=> 1,4-Dihydroxy-2-naphthoyl-CoA. 2-Succinylbenzoyl-CoA <=> 1,4-Dihydroxy-2-naphthoyl-CoA + H2O (R07263, EC 4.1.3.36). Catalysed by naphthoate synthase: SSPA0520.
Step 7: 1,4-Dihydroxy-2-naphthoyl-CoA => 1,4-Dihydroxy-2-naphthoate. 1,4-Dihydroxy-2-naphthoyl-CoA + H2O <=> 1,4-Dihydroxy-2-naphthoate + CoA (R07262, EC 3.1.2.28). Catalysed by 1,4-dihydroxy-2-naphthoyl-CoA hydrolase: SSPA1382.
Step 8: 1,4-Dihydroxy-2-naphthoate + all-trans-Polyprenyl diphosphate => Demethylmenaquinol. all-trans-Polyprenyl diphosphate + 1,4-Dihydroxy-2-naphthoate <=> Demethylmenaquinol + Diphosphate + CO2 (R10757, EC 2.5.1.74). Catalysed by 1,4-dihydroxy-2-naphthoate polyprenyltransferase: SSPA3660.
Step 9: Demethylmenaquinol => Menaquinol. Demethylmenaquinol + S-Adenosyl-L-methionine <=> Menaquinol + S-Adenosyl-L-homocysteine (R09736, EC 2.1.1.163). Catalysed by demethylmenaquinone methyltransferase / 2-methoxy-6-polyprenyl-1,4-benzoquinol methylase: SSPA3549.

[Reaction sequence 2]
Step 1: Chorismate <=> 4-Hydroxybenzoate. 4-Hydroxybenzoate + Pyruvate <=> Chorismate (R01302, EC 4.1.3.40). Catalysed by chorismate lyase: SSPA3759.
Step 2: 4-Hydroxybenzoate + all-trans-Polyprenyl diphosphate => 4-Hydroxy-3-polyprenylbenzoate. all-trans-Polyprenyl diphosphate + 4-Hydroxybenzoate <=> 4-Hydroxy-3-polyprenylbenzoate + Diphosphate (R05000, EC 2.5.1.39). Catalysed by 4-hydroxybenzoate polyprenyltransferase: SSPA3760.
Step 3: 4-Hydroxy-3-polyprenylbenzoate => 2-Polyprenylphenol. 2-Polyprenylphenol + CO2 <=> 4-Hydroxy-3-polyprenylbenzoate (R04985, EC 4.1.1.98). Catalysed by 4-hydroxy-3-polyprenylbenzoate decarboxylase: SSPA3557; flavin prenyltransferase: SSPA0472.
Step 4: 2-Polyprenylphenol => 2-Polyprenyl-6-hydroxyphenol. 2-Polyprenylphenol + NADPH + H+ + Oxygen <=> 2-Polyprenyl-6-hydroxyphenol + NADP+ + H2O (R08768, EC 1.14.13.240). Catalysed by 2-polyprenylphenol 6-hydroxylase: SSPA2726.
Step 5: 2-Polyprenyl-6-hydroxyphenol => 2-Polyprenyl-6-methoxyphenol. 2-Polyprenyl-6-hydroxyphenol + S-Adenosyl-L-methionine <=> 2-Polyprenyl-6-methoxyphenol + S-Adenosyl-L-homocysteine (R08769, EC 2.1.1.222). Catalysed by 2-polyprenyl-6-hydroxyphenyl methylase / 3-demethylubiquinone-9 3-methyltransferase: SSPA0553.
Step 6: 2-Polyprenyl-6-methoxyphenol => 2-Methoxy-6-all-trans-polyprenyl-1,4-benzoquinol. 2-Polyprenyl-6-methoxyphenol + Oxygen <=> 2-Methoxy-6-all-trans-polyprenyl-1,4-benzoquinol + H2O (R12658, EC 1.14.13.-). Catalysed by 2-octaprenyl-6-methoxyphenol hydroxylase: SSPA2727.
Step 7: 2-Methoxy-6-all-trans-polyprenyl-1,4-benzoquinol => 5-Methoxy-2-methyl-3-(all-trans-polyprenyl)benzene-1,4-diol. S-Adenosyl-L-methionine + 2-Methoxy-6-all-trans-polyprenyl-1,4-benzoquinol <=> S-Adenosyl-L-homocysteine + 5-Methoxy-2-methyl-3-(all-trans-polyprenyl)benzene-1,4-diol (R09737, EC 2.1.1.201). Catalysed by demethylmenaquinone methyltransferase / 2-methoxy-6-polyprenyl-1,4-benzoquinol methylase: SSPA3549.
Step 8: 5-Methoxy-2-methyl-3-(all-trans-polyprenyl)benzene-1,4-diol => 3-Demethylubiquinol. 5-Methoxy-2-methyl-3-(all-trans-polyprenyl)benzene-1,4-diol + Reduced acceptor + Oxygen <=> 3-Demethylubiquinol + Acceptor + H2O (R12067, EC 1.14.99.60). Catalysed by 3-demethoxyubiquinol 3-hydroxylase: SSPA1922.
Step 9: 3-Demethylubiquinol => Ubiquinol. S-Adenosyl-L-methionine + 3-Demethylubiquinol <=> S-Adenosyl-L-homocysteine + Ubiquinol (R12657, EC 2.1.1.64). Catalysed by 2-polyprenyl-6-hydroxyphenyl methylase / 3-demethylubiquinone-9 3-methyltransferase: SSPA0553.

[Reaction sequence 3]
Step 1: Chorismate <=> 4-Hydroxybenzoate. Reaction R01302 (SSPA3759), as in step 1 of reaction sequence 2.
Step 2: 4-Hydroxybenzoate + all-trans-Polyprenyl diphosphate => 4-Hydroxy-3-polyprenylbenzoate. Reaction R05000 (SSPA3760), as in step 2 of reaction sequence 2.
Step 3: 4-Hydroxy-3-polyprenylbenzoate => 2-Polyprenylphenol. Reaction R04985 (SSPA3557, SSPA0472), as in step 3 of reaction sequence 2.
Step 4: 2-Polyprenylphenol => 2-Polyprenyl-6-hydroxyphenol. 2-Polyprenylphenol + Prephenate + Acceptor <=> 2-Polyprenyl-6-hydroxyphenol + Phenylpyruvate + CO2 + Reduced acceptor (R13439, EC 1.97.1.15). Catalysed by 2-(all-trans-polyprenyl)phenol 6-hydroxylase (prephenate) UbiU: SSPA2935; 2-(all-trans-polyprenyl)phenol 6-hydroxylase (prephenate) UbiV: SSPA2936.
Step 5: 2-Polyprenyl-6-hydroxyphenol => 2-Polyprenyl-6-methoxyphenol. Reaction R08769 (SSPA0553), as in step 5 of reaction sequence 2.
Step 6: 2-Polyprenyl-6-methoxyphenol => 2-Methoxy-6-all-trans-polyprenyl-1,4-benzoquinol. 2-Polyprenyl-6-methoxyphenol + Prephenate + Acceptor <=> 2-Methoxy-6-all-trans-polyprenyl-1,4-benzoquinol + Phenylpyruvate + CO2 + Reduced acceptor (R13440, EC 1.97.1.15). Catalysed by 2-(all-trans-polyprenyl)phenol 6-hydroxylase (prephenate) UbiU: SSPA2935; 2-(all-trans-polyprenyl)phenol 6-hydroxylase (prephenate) UbiV: SSPA2936.
Step 7: 2-Methoxy-6-all-trans-polyprenyl-1,4-benzoquinol => 5-Methoxy-2-methyl-3-(all-trans-polyprenyl)benzene-1,4-diol. Reaction R09737 (SSPA3549), as in step 7 of reaction sequence 2.
Step 8: 5-Methoxy-2-methyl-3-(all-trans-polyprenyl)benzene-1,4-diol => 3-Demethylubiquinol. 5-Methoxy-2-methyl-3-(all-trans-polyprenyl)benzene-1,4-diol + Prephenate + Acceptor <=> 3-Demethylubiquinol + Phenylpyruvate + CO2 + Reduced acceptor (R13441, EC 1.97.1.15). Catalysed by 2-(all-trans-polyprenyl)phenol 6-hydroxylase (prephenate) UbiU: SSPA2935; 2-(all-trans-polyprenyl)phenol 6-hydroxylase (prephenate) UbiV: SSPA2936.
Step 9: 3-Demethylubiquinol => Ubiquinol. Reaction R12657 (SSPA0553), as in step 9 of reaction sequence 2.

[Further reactions]
* Phylloquinone => Phylloquinol. Phylloquinone + NADH + H+ <=> Phylloquinol + NAD+ (R03816, EC 1.6.5.2). Catalysed by NAD(P)H dehydrogenase (quinone): SSPA1609; NAD(P)H dehydrogenase (quinone): SSPA3919.
* Links 2-Polyprenyl-3-methyl-6-methoxy-1,4-benzoquinone and 2-Polyprenyl-3-methyl-5-hydroxy-6-methoxy-1,4-benzoquinone. 2-Polyprenyl-3-methyl-6-methoxy-1,4-benzoquinone + Reduced acceptor + Oxygen <=> 2-Polyprenyl-3-methyl-5-hydroxy-6-methoxy-1,4-benzoquinone + Acceptor + H2O (R08775, EC 1.14.13.-). Catalysed by 3-demethoxyubiquinol 3-hydroxylase: SSPA1922.
* Menaquinone => Menaquinol. Menaquinone + H+ + NADH <=> Menaquinol + NAD+ (R02964, EC 1.6.5.2). Catalysed by NAD(P)H dehydrogenase (quinone): SSPA1609; NAD(P)H dehydrogenase (quinone): SSPA3919.
* 2-Polyprenyl-6-methoxyphenol + Oxygen <=> 2-Polyprenyl-6-methoxy-1,4-benzoquinone + H2O (R08773, EC 1.14.13.-). Catalysed by 2-octaprenyl-6-methoxyphenol hydroxylase: SSPA2727.
* 2-Polyprenyl-6-methoxy-1,4-benzoquinone + S-Adenosyl-L-methionine <=> 2-Polyprenyl-3-methyl-6-methoxy-1,4-benzoquinone + S-Adenosyl-L-homocysteine (R08774). Catalysed by demethylmenaquinone methyltransferase / 2-methoxy-6-polyprenyl-1,4-benzoquinol methylase: SSPA3549.

[Other genes on the map]
* SSPA2934: conserved hypothetical protein [K24843]

Name of this pathway: Ubiquinone and other terpenoid-quinone biosynthesis - Salmonella enterica subsp. enterica serovar Paratyphi A AKU12601
KEGG pathway sek00130
Class: Metabolism > Metabolism of cofactors and vitamins

[Modules complete in this genome]
* Menaquinone biosynthesis, chorismate (+ polyprenyl-PP) => menaquinol (M00116)
* Ubiquinone biosynthesis, prokaryotes, chorismate (+ polyprenyl-PP) => ubiquinol (M00117)
* Ubiquinone biosynthesis, O2-independent, prokaryotes, chorismate (+ polyprenyl-PP) => ubiquinol (M00989)
